One subsystem of 1235800.0 (lanl/friendlyNets), a genome-scale metabolic model of Lachnospiraceae bacterium 10-1: 5 reactions and 7 genes.
The model file names no subsystems; reactions are grouped by the subsystem or pathway that their identifiers have in BiGG, VMH, KEGG or MetaCyc, so a group may be only a fragment of its pathway.

- GDP-mannose → GDP-4-dehydro-D-rhamnose + H2O in the cytosol. GDP-mannose 4,6-hydro-lyase (GDP-4-dehydro-6-deoxy-D-mannose-forming) (EC 4.2.1.47), encoded by EOS74432.1.
- GDP-L-fucose + NADP ⇌ NADPH + H+ + GDP-4-dehydro-D-rhamnose in the cytosol. GDP-L-fucose:NADP+ 4-oxidoreductase (3,5-epimerizing) (EC 1.1.1.271), encoded by EOS74430.1.
- ATP + D-fructose-1-phosphate → ADP + H+ + D-fructose-1,6-bisphosphate in the cytosol. ATP:D-fructose-1-phosphate 6-phosphotransferase (EC 2.7.1.56), encoded by EOS74493.1.
- D-fructose-1-phosphate ⇌ D-Glyceraldehyde + Glycerone-phosphate in the cytosol. D-Fructose 1-phosphate D-glyceraldehyde-3-phosphate-lyase (EC 4.1.2.13), encoded by EOS76305.1 or EOS73534.1.
- Sorbitol + NAD ⇌ NADH + H+ + D-Fructose in the cytosol. D-Glucitol:NAD+ 2-oxidoreductase (EC 1.1.1.124, 1.1.1.138, 1.1.1.14), encoded by EOS76991.1 or EOS73607.1.

Subsystem: Fructose and mannose metabolism